A KEGG organism pathway
Organism: Mycoplasmopsis fermentans M64 (Prokaryotes > Bacteria > Mycoplasmatota > Mycoplasmopsis) (part 2 of 2)
Projected from a reference pathway through KEGG orthologs, so not all of it need apply to this organism.

## Further reactions
  dADP <=> dAMP. ATP + dAMP <=> ADP + dADP (R01547, EC 2.7.4.3). Catalysed by adenylate kinase: adk.
  Deoxyadenosine <=> Adenine. Deoxyadenosine + Orthophosphate <=> Adenine + 2-Deoxy-D-ribose 1-phosphate (R02557, EC 2.4.2.1). Catalysed by purine-nucleoside phosphorylase: deoD-1, deoD-2, deoD-3.
  1-(5'-Phosphoribosyl)-5-amino-4-imidazolecarboxamide <=> 5-Amino-4-imidazolecarboxyamide. 1-(5'-Phosphoribosyl)-5-amino-4-imidazolecarboxamide + Diphosphate <=> 5-Amino-4-imidazolecarboxyamide + 5-Phospho-alpha-D-ribose 1-diphosphate (R04378, EC 2.4.2.7). Catalysed by adenine phosphoribosyltransferase: apt.
  Hypoxanthine <=> Deoxyinosine. Deoxyinosine + Orthophosphate <=> Hypoxanthine + 2-Deoxy-D-ribose 1-phosphate (R02748, EC 2.4.2.1). Catalysed by purine-nucleoside phosphorylase: deoD-1, deoD-2, deoD-3.
  IMP <=> Hypoxanthine. IMP + Diphosphate <=> Hypoxanthine + 5-Phospho-alpha-D-ribose 1-diphosphate (R01132, EC 2.4.2.8). Catalysed by hypoxanthine phosphoribosyltransferase: hpt.
  D-Fructose 1-phosphate <=> Glycerone phosphate. D-Fructose 1-phosphate <=> Glycerone phosphate + D-Glyceraldehyde (R02568, EC 4.1.2.13). Catalysed by fructose-bisphosphate aldolase, class II: fba.
  D-Fructose 1-phosphate <=> D-Fructose 1,6-bisphosphate. ATP + D-Fructose 1-phosphate <=> ADP + D-Fructose 1,6-bisphosphate (R13203, EC 2.7.1.56). Catalysed by 1-phosphofructokinase: fruK (MfeM64YM_0692).
  D-Fructose <=> D-Fructose 1-phosphate. Protein N(pi)-phospho-L-histidine + D-Fructose <=> Protein histidine + D-Fructose 1-phosphate (R03232, EC 2.7.1.202). Catalysed by fructose PTS system EIIA component: fruA-1 (MfeM64YM_0544); fructose PTS system EIIBC or EIIC component: fruA-2 (MfeM64YM_0690).
  beta-D-Glucose <=> beta-D-Glucose 6-phosphate. ATP + beta-D-Glucose <=> ADP + beta-D-Glucose 6-phosphate (R01600, EC 2.7.1.2). Catalysed by glucokinase: glck.
  alpha-D-Glucose 6-phosphate <=> alpha-D-Glucose. Protein N(pi)-phospho-L-histidine + D-Glucose <=> Protein histidine + alpha-D-Glucose 6-phosphate (R02738, EC 2.7.1.199). Catalysed by glucose PTS system EIICB or EIICBA component: ptsG-4 (MfeM64YM_0539); glucose PTS system EIICBA or EIICB component: ptsG-1 (MfeM64YM_0040).
  Cytidine <=> Uridine. Cytidine + H2O <=> Uridine + Ammonia (R01878, EC 3.5.4.5). Catalysed by cytidine deaminase: cdd (MfeM64YM_0086).
  Cytidine <=> Cytosine. Cytidine + Orthophosphate <=> Cytosine + alpha-D-Ribose 1-phosphate (R02296, EC 2.4.2.2). Catalysed by pyrimidine-nucleoside phosphorylase: deoA.
  CDP <=> CMP. ATP + CMP <=> ADP + CDP (R00512, EC 2.7.4.25). Catalysed by CMP/dCMP kinase: cmk (MfeM64YM_0167).
  dUDP <=> dUMP. ATP + dUMP <=> ADP + dUDP (R02098, EC 2.7.4.9). Catalysed by dTMP kinase: tmk.
  dUMP <=> dCMP. dCMP + H2O <=> dUMP + Ammonia (R01663, EC 3.5.4.12). Catalysed by dCMP deaminase: comEB (MfeM64YM_0007).
  L-Serine <=> 5,10-Methylenetetrahydromethanopterin. L-Serine + 5,6,7,8-Tetrahydromethanopterin <=> 5,10-Methylenetetrahydromethanopterin + Glycine + H2O (R09099, EC 2.1.2.1). Catalysed by glycine hydroxymethyltransferase: glyA.
  alpha-D-Ribose 1-phosphate <=> D-Ribose 5-phosphate (R01057, EC 5.4.2.2, 5.4.2.7). Catalysed by phosphoglucomutase: manB-2; phosphopentomutase: deoB (MfeM64YM_0632).
  UMP <=> Uracil. UMP + Diphosphate <=> Uracil + 5-Phospho-alpha-D-ribose 1-diphosphate (R00966, EC 2.4.2.9). Catalysed by uracil phosphoribosyltransferase: upp (MfeM64YM_0403).
  Thiamin diphosphate <=> Thiamin monophosphate. Thiamin diphosphate + H2O <=> Thiamin monophosphate + Orthophosphate (R00615, EC 3.6.1.-). Catalysed by ribosome biogenesis GTPase / thiamine phosphate phosphatase: rsgA.
  Thiamin diphosphate <=> Thiamin triphosphate. Thiamin diphosphate + ADP <=> Thiamin triphosphate + AMP (R11319, EC 2.7.4.3). Catalysed by adenylate kinase: adk.
  D-Glucuronolactone <=> D-Glucarate. D-Glucuronolactone + NAD+ + 2 H2O <=> D-Glucarate + NADH + H+ (R02957, EC 1.2.1.3). Catalysed by aldehyde dehydrogenase (NAD+): aldH.
  Indole-3-acetaldehyde <=> Indole-3-acetate. Indole-3-acetaldehyde + NAD+ + H2O <=> Indole-3-acetate + NADH + H+ (R02678, EC 1.2.1.3). Catalysed by aldehyde dehydrogenase (NAD+): aldH.
  Nicotinate D-ribonucleotide <=> Nicotinate. Nicotinate D-ribonucleotide + Diphosphate + ADP + Orthophosphate <=> Nicotinate + 5-Phospho-alpha-D-ribose 1-diphosphate + ATP + H2O + H+ (R01724, EC 6.3.4.21). Catalysed by nicotinate phosphoribosyltransferase: pncB (MfeM64YM_0617).
  Nicotinate D-ribonucleoside <=> Nicotinate. Nicotinate D-ribonucleoside + Orthophosphate <=> Nicotinate + alpha-D-Ribose 1-phosphate + H+ (R02295, EC 2.4.2.1). Catalysed by purine-nucleoside phosphorylase: deoD-1, deoD-2, deoD-3.
  NAD+ <=> Nicotinamide. NAD+ + Histone N6-acetyl-L-lysine + H2O <=> Nicotinamide + Histone-L-lysine + O-Acetyl-ADP-ribose + H+ (R10633, EC 2.3.1.286). Catalysed by NAD-dependent protein deacetylase/lipoamidase: MfeM64YM_1019.
  NAD+ <=> Nicotinamide. NAD+ + Protein N6-acetyl-L-lysine + H2O <=> Nicotinamide + Protein lysine + O-Acetyl-ADP-ribose + H+ (R10634, EC 2.3.1.286). Catalysed by NAD-dependent protein deacetylase/lipoamidase: MfeM64YM_1019.
  dGDP <=> dGTP. dGTP + Pyruvate <=> dGDP + Phosphoenolpyruvate (R01858, EC 2.7.1.40). Catalysed by pyruvate kinase: pyk.
  dGDP <=> dGMP. ATP + dGMP <=> ADP + dGDP (R02090, EC 2.7.4.8). Catalysed by guanylate kinase: gmk.
  dCDP <=> dCMP. ATP + dCMP <=> ADP + dCDP (R01665, EC 2.7.4.25). Catalysed by CMP/dCMP kinase: cmk.
  L-Citrulline <=> L-Arginine. L-Arginine + H2O <=> L-Citrulline + Ammonia (R00552, EC 3.5.3.6). Catalysed by arginine deiminase: arcA (MfeM64YM_0523).
  2-Dehydro-3-deoxy-D-gluconate <=> (4S)-4,6-Dihydroxy-2,5-dioxohexanoate. 2-Dehydro-3-deoxy-D-gluconate + NAD+ <=> (4S)-4,6-Dihydroxy-2,5-dioxohexanoate + NADH + H+ (R01542, EC 1.1.1.127). Catalysed by 2-dehydro-3-deoxy-D-gluconate 5-dehydrogenase: kduD (MfeM64YM_0611).
  Thymine <=> Thymidine. Thymidine + Orthophosphate <=> Thymine + 2-Deoxy-D-ribose 1-phosphate (R01570, EC 2.4.2.2). Catalysed by pyrimidine-nucleoside phosphorylase: deoA.
  Thymidine <=> dTMP. ATP + Thymidine <=> ADP + dTMP (R01567, EC 2.7.1.21). Catalysed by thymidine kinase: tdk (MfeM64YM_0921).
  Starch <=> Dextrin. Starch <=> Dextrin + Maltose (R02112, EC 3.2.1.1). Catalysed by alpha-amylase: amyC-1 (MfeM64YM_0708), amyC-2 (MfeM64YM_0717).
  Maltodextrin <=> Maltose. Maltodextrin + H2O <=> Maltose (R11262, EC 3.2.1.1). Catalysed by alpha-amylase: amyC-1, amyC-2.
  Reduced FMN <=> FMN. Reduced FMN + NADP+ <=> FMN + NADPH + H+ (R05706, EC 1.5.1.38). Catalysed by FMN reductase (NADPH): MfeM64YM_0631.
  Propanoate <=> Propanoyl phosphate. ATP + Propanoate <=> ADP + Propanoyl phosphate (R01353, EC 2.7.2.1). Catalysed by acetate kinase: ackA.
  D-Tagatose 6-phosphate <=> D-Tagatose 1,6-bisphosphate. D-Tagatose 6-phosphate + ATP <=> D-Tagatose 1,6-bisphosphate + ADP (R03236, EC 2.7.1.11). Catalysed by 6-phosphofructokinase 1: pfkA.
  D-Tagatose 6-phosphate <=> D-Tagatose 1,6-bisphosphate. CTP + D-Tagatose 6-phosphate <=> CDP + D-Tagatose 1,6-bisphosphate (R03237, EC 2.7.1.11). Catalysed by 6-phosphofructokinase 1: pfkA.
  D-Tagatose 6-phosphate <=> D-Tagatose 1,6-bisphosphate. UTP + D-Tagatose 6-phosphate <=> UDP + D-Tagatose 1,6-bisphosphate (R03238, EC 2.7.1.11). Catalysed by 6-phosphofructokinase 1: pfkA.
  D-Tagatose 6-phosphate <=> D-Tagatose 1,6-bisphosphate. ITP + D-Tagatose 6-phosphate <=> IDP + D-Tagatose 1,6-bisphosphate (R03239, EC 2.7.1.11). Catalysed by 6-phosphofructokinase 1: pfkA.
  4-Aminobutyraldehyde <=> 4-Aminobutanoate. 4-Aminobutyraldehyde + NADP+ + H2O <=> 4-Aminobutanoate + NADPH + H+ (R01986, EC 1.2.1.3). Catalysed by aldehyde dehydrogenase (NAD+): aldH.
  4-Aminobutyraldehyde <=> 4-Aminobutanoate. 4-Aminobutyraldehyde + NAD+ + H2O <=> 4-Aminobutanoate + NADH + H+ (R02549, EC 1.2.1.3). Catalysed by aldehyde dehydrogenase (NAD+): aldH.
  3,4-Dihydroxymandelaldehyde <=> 3,4-Dihydroxyphenylethyleneglycol. 3,4-Dihydroxyphenylethyleneglycol + NAD+ <=> 3,4-Dihydroxymandelaldehyde + NADH + H+ (R04880, EC 1.1.1.1). Catalysed by alcohol dehydrogenase, propanol-preferring: adhT.
  3'-Phosphoadenylyl sulfate <=> Adenylyl sulfate. 3'-Phosphoadenylyl sulfate + H2O <=> Adenylyl sulfate + Orthophosphate (R00508, EC 3.1.3.7). Catalysed by bifunctional oligoribonuclease and PAP phosphatase NrnA: mgpA-1 (MfeM64YM_0069), mgpA-2 (MfeM64YM_0070).
  sn-Glycerol 3-phosphate <=> Glycerone phosphate. sn-Glycerol 3-phosphate + NAD+ <=> Glycerone phosphate + NADH + H+ (R00842, EC 1.1.1.94). Catalysed by glycerol-3-phosphate dehydrogenase (NAD(P)+): gpsA (MfeM64YM_0887).
  sn-Glycerol 3-phosphate <=> Glycerone phosphate. sn-Glycerol 3-phosphate + NADP+ <=> Glycerone phosphate + NADPH + H+ (R00844, EC 1.1.1.94). Catalysed by glycerol-3-phosphate dehydrogenase (NAD(P)+): gpsA.
  sn-Glycerol 3-phosphate <=> 1-Acyl-sn-glycerol 3-phosphate. Acyl phosphate + sn-Glycerol 3-phosphate <=> 1-Acyl-sn-glycerol 3-phosphate + Orthophosphate (R12241, EC 2.3.1.275). Catalysed by acyl phosphate:glycerol-3-phosphate acyltransferase: MfeM64YM_0430.
  1,2-Diacyl-sn-glycerol <=> 1,2-Diacyl-3-alpha-D-glucosyl-sn-glycerol. UDP-glucose + 1,2-Diacyl-sn-glycerol <=> UDP + 1,2-Diacyl-3-alpha-D-glucosyl-sn-glycerol (R10850, EC 2.4.1.337). Catalysed by 1,2-diacylglycerol 3-alpha-glucosyltransferase: MfeM64YM_0174.
  N-Acetyl-D-glucosamine 6-phosphate <=> D-Glucosamine 6-phosphate. N-Acetyl-D-glucosamine 6-phosphate + H2O <=> D-Glucosamine 6-phosphate + Acetate (R02059, EC 3.5.1.25). Catalysed by N-acetylglucosamine-6-phosphate deacetylase: nagA (MfeM64YM_0490).
  N-Acetyl-D-glucosamine 6-phosphate <=> N-Acetyl-D-mannosamine 6-phosphate (R02087, EC 5.1.3.9). Catalysed by N-acylglucosamine-6-phosphate 2-epimerase: nanE (MfeM64YM_0538).
  5-Dehydro-4-deoxy-D-glucuronate <=> (4S)-4,6-Dihydroxy-2,5-dioxohexanoate (R04383, EC 5.3.1.17). Catalysed by 4-deoxy-L-threo-5-hexosulose-uronate ketol-isomerase: kduI (MfeM64YM_0604).
  CDP-diacylglycerol <=> Phosphatidylglycerophosphate. CDP-diacylglycerol + sn-Glycerol 3-phosphate <=> CMP + Phosphatidylglycerophosphate (R01801, EC 2.7.8.5). Catalysed by CDP-diacylglycerol---glycerol-3-phosphate 3-phosphatidyltransferase: pgsA (MfeM64YM_1017).
  D-Glucose 6-phosphate <=> D-Glucose. ATP + D-Glucose <=> ADP + D-Glucose 6-phosphate (R00299, EC 2.7.1.2). Catalysed by glucokinase: glck.
  D-Glucose 6-phosphate <=> D-Fructose 6-phosphate (R00771, EC 5.3.1.9). Catalysed by glucose-6-phosphate isomerase: pgi-1, pgi-2.
  Cys-Gly <=> Glycine + L-Cysteine. Cys-Gly + H2O <=> L-Cysteine + Glycine (R00899, EC 3.4.11.1). Catalysed by leucyl aminopeptidase: pepA-1 (MfeM64YM_0287), pepA-2 (MfeM64YM_0920).
  R-S-Cysteinylglycine <=> S-Substituted L-cysteine. R-S-Cysteinylglycine + H2O <=> S-Substituted L-cysteine + Glycine (R04951, EC 3.4.11.1). Catalysed by leucyl aminopeptidase: pepA-1, pepA-2.
  Peptide <=> L-Proline. Peptide + H2O <=> L-Proline + Peptide (R00135, EC 3.4.11.5). Catalysed by proline iminopeptidase: pip (MfeM64YM_0820).
  4-Hydroxy-2-oxoglutarate <=> Glyoxylate. 4-Hydroxy-2-oxoglutarate <=> Pyruvate + Glyoxylate (R00470, EC 4.1.3.42). Catalysed by 2-dehydro-3-deoxyphosphogluconate aldolase / (4S)-4-hydroxy-2-oxoglutarate aldolase: MfeM64YM_0612.
  L-Asparagine <=> L-Aspartate. ATP + L-Aspartate + Ammonia <=> AMP + Diphosphate + L-Asparagine (R00483, EC 6.3.1.1). Catalysed by aspartate--ammonia ligase: asnA (MfeM64YM_0223).
  Ethanol <=> Acetaldehyde. Ethanol + NAD+ <=> Acetaldehyde + NADH + H+ (R00754, EC 1.1.1.1). Catalysed by alcohol dehydrogenase, propanol-preferring: adhT.
  P1,P4-Bis(5'-uridyl) tetraphosphate <=> UTP. P1,P4-Bis(5'-uridyl) tetraphosphate + H2O <=> UTP + UMP (R00969, EC 3.6.1.17). Catalysed by bis(5'-nucleosidyl)-tetraphosphatase: MfeM64YM_0702.
  P1,P4-Bis(5'-guanosyl) tetraphosphate <=> GTP. P1,P4-Bis(5'-guanosyl) tetraphosphate + H2O <=> GTP + GMP (R01232, EC 3.6.1.17). Catalysed by bis(5'-nucleosidyl)-tetraphosphatase: MfeM64YM_0702.
  Imidazole-4-acetaldehyde <=> Imidazole-4-acetate. Imidazole-4-acetaldehyde + NAD+ + H2O <=> Imidazole-4-acetate + NADH + H+ (R04065, EC 1.2.1.3). Catalysed by aldehyde dehydrogenase (NAD+): aldH.
  Nicotinamide-beta-riboside <=> Nicotinamide. Nicotinamide-beta-riboside + Orthophosphate <=> Nicotinamide + alpha-D-Ribose 1-phosphate (R02294, EC 2.4.2.1). Catalysed by purine-nucleoside phosphorylase: deoD-1, deoD-2, deoD-3.
  Nicotinamide D-ribonucleotide <=> NAD+. ATP + Nicotinamide D-ribonucleotide <=> Diphosphate + NAD+ (R00137, EC 2.7.7.18). Catalysed by nicotinate-nucleotide adenylyltransferase: nadD.
  Deoxycytidine <=> Deoxyuridine. Deoxycytidine + H2O <=> Deoxyuridine + Ammonia (R02485, EC 3.5.4.5). Catalysed by cytidine deaminase: cdd.
  Deoxyuridine <=> dUMP. ATP + Deoxyuridine <=> ADP + dUMP (R02099, EC 2.7.1.21). Catalysed by thymidine kinase: tdk.
  Deoxyuridine <=> Uracil. Deoxyuridine + Orthophosphate <=> Uracil + 2-Deoxy-D-ribose 1-phosphate (R02484, EC 2.4.2.2, 2.4.2.1). Catalysed by pyrimidine-nucleoside phosphorylase: deoA; purine-nucleoside phosphorylase: deoD-1, deoD-2, deoD-3.
  beta-D-Fructose 6-phosphate <=> alpha-D-Glucose 6-phosphate. alpha-D-Glucose 6-phosphate <=> beta-D-Fructose 6-phosphate (R02740, EC 5.3.1.9). Catalysed by glucose-6-phosphate isomerase: pgi-1, pgi-2.
  2-Deoxy-D-ribose 1-phosphate <=> 2-Deoxy-D-ribose 5-phosphate (R02749, EC 5.4.2.7). Catalysed by phosphopentomutase: deoB.
  2-Deoxy-D-ribose 5-phosphate <=> D-Glyceraldehyde 3-phosphate. 2-Deoxy-D-ribose 5-phosphate <=> D-Glyceraldehyde 3-phosphate + Acetaldehyde (R01066, EC 4.1.2.4). Catalysed by deoxyribose-phosphate aldolase: deoC (MfeM64YM_0501).
  P1,P4-Bis(5'-xanthosyl) tetraphosphate <=> XTP. P1,P4-Bis(5'-xanthosyl) tetraphosphate + H2O <=> XTP + Xanthosine 5'-phosphate (R02805, EC 3.6.1.17). Catalysed by bis(5'-nucleosidyl)-tetraphosphatase: MfeM64YM_0702.
  4-Trimethylammoniobutanal <=> 4-Trimethylammoniobutanoate. 4-Trimethylammoniobutanal + NAD+ + H2O <=> 4-Trimethylammoniobutanoate + NADH + H+ (R03283, EC 1.2.1.3). Catalysed by aldehyde dehydrogenase (NAD+): aldH.
  2',3'-Cyclic AMP <=> 3'-AMP. 2',3'-Cyclic AMP + H2O <=> 3'-AMP (R03537, EC 3.1.4.16). Catalysed by 2',3'-cyclic-nucleotide 2'-phosphodiesterase: MfeM64YM_0676.
  2',3'-Cyclic UMP <=> 3'-UMP. 2',3'-Cyclic UMP + H2O <=> 3'-UMP (R03538, EC 3.1.4.16). Catalysed by 2',3'-cyclic-nucleotide 2'-phosphodiesterase: MfeM64YM_0676.
  Carbamate <=> Carbamoyl phosphate. ATP + Carbamate <=> ADP + Carbamoyl phosphate (R01395, EC 2.7.2.2). Catalysed by carbamate kinase: arcC.
  D-Allose 6-phosphate <=> D-Allulose 6-phosphate (R09030, EC 5.3.1.6). Catalysed by ribose 5-phosphate isomerase B: rpiB.
  L-Selenocysteine <=> L-Alanine + Hydrogen selenide. L-Selenocysteine + Reduced acceptor <=> Hydrogen selenide + L-Alanine + Acceptor (R03599, EC 4.4.1.16). Catalysed by cysteine desulfurase / selenocysteine lyase: nifS (MfeM64YM_0173).
  Glutaminyl-tRNA <=> L-Glutamyl-tRNA(Gln). Glutaminyl-tRNA + L-Glutamate + Orthophosphate + ADP <=> L-Glutamyl-tRNA(Gln) + L-Glutamine + ATP + H2O (R03905, EC 6.3.5.7). Catalysed by aspartyl-tRNA(Asn)/glutamyl-tRNA(Gln) amidotransferase subunit A: gatA (MfeM64YM_0142); aspartyl-tRNA(Asn)/glutamyl-tRNA(Gln) amidotransferase subunit B: gatB (MfeM64YM_0143).
  L-Glutamyl-tRNA(Gln) <=> L-Glutamate. ATP + L-Glutamate + tRNA(Gln) <=> AMP + Diphosphate + L-Glutamyl-tRNA(Gln) (R03651, EC 6.1.1.24). Catalysed by nondiscriminating glutamyl-tRNA synthetase: gltX.
  2',3'-Cyclic CMP <=> 3'-CMP. 2',3'-Cyclic CMP + H2O <=> 3'-CMP (R03929, EC 3.1.4.16). Catalysed by 2',3'-cyclic-nucleotide 2'-phosphodiesterase: MfeM64YM_0676.
  5-Hydroxyindoleacetaldehyde <=> 5-Hydroxyindoleacetate. 5-Hydroxyindoleacetaldehyde + NAD+ + H2O <=> 5-Hydroxyindoleacetate + H+ + NADH (R04903, EC 1.2.1.3). Catalysed by aldehyde dehydrogenase (NAD+): aldH.
  L-Selenomethionine <=> Selenomethionyl-tRNA(Met). ATP + L-Selenomethionine + tRNA(Met) <=> AMP + Diphosphate + Selenomethionyl-tRNA(Met) (R04773, EC 6.1.1.10). Catalysed by methionyl-tRNA synthetase: metS (MfeM64YM_0898).
  2',3'-Cyclic GMP <=> Guanosine 3'-phosphate. 2',3'-Cyclic GMP + H2O <=> Guanosine 3'-phosphate (R05135, EC 3.1.4.16). Catalysed by 2',3'-cyclic-nucleotide 2'-phosphodiesterase: MfeM64YM_0676.
  trans-3-Chloroacrylic acid <=> trans-3-Chloroallyl aldehyde. trans-3-Chloroallyl aldehyde + H2O <=> trans-3-Chloroacrylic acid + 2 H+ (R05237, EC 1.2.1.3). Catalysed by aldehyde dehydrogenase (NAD+): aldH.
  trans-3-Chloroallyl aldehyde <=> trans-3-Chloro-2-propene-1-ol. trans-3-Chloro-2-propene-1-ol + NAD+ <=> trans-3-Chloroallyl aldehyde + NADH + H+ (R05233, EC 1.1.1.1). Catalysed by alcohol dehydrogenase, propanol-preferring: adhT.
  cis-3-Chloroacrylic acid <=> cis-3-Chloroallyl aldehyde. cis-3-Chloroallyl aldehyde + H2O <=> cis-3-Chloroacrylic acid + 2 H+ (R05238, EC 1.2.1.3). Catalysed by aldehyde dehydrogenase (NAD+): aldH.
  cis-3-Chloroallyl aldehyde <=> cis-3-Chloro-2-propene-1-ol. cis-3-Chloro-2-propene-1-ol + NAD+ <=> cis-3-Chloroallyl aldehyde + NADH + H+ (R05234, EC 1.1.1.1). Catalysed by alcohol dehydrogenase, propanol-preferring: adhT.
  Chloroacetic acid <=> Chloroacetaldehyde. Chloroacetaldehyde + NAD+ + H2O <=> Chloroacetic acid + NADH + H+ (R05286, EC 1.2.1.3). Catalysed by aldehyde dehydrogenase (NAD+): aldH.
  (R)-Lipoate <=> Lipoyl-AMP. ATP + (R)-Lipoate <=> Diphosphate + Lipoyl-AMP (R07770, EC 6.3.1.20). Catalysed by lipoate---protein ligase: lplA.
  N-Acetyl-D-galactosamine <=> N-Acetyl-D-galactosamine 6-phosphate. N-Acetyl-D-galactosamine + Protein N(pi)-phospho-L-histidine <=> N-Acetyl-D-galactosamine 6-phosphate + Protein histidine (R08366, EC 2.7.1.-). Catalysed by N-acetylgalactosamine PTS system EIIA component: MfeM64YM_0609; N-acetylgalactosamine PTS system EIIB component: MfeM64YM_0606; N-acetylgalactosamine PTS system EIIC component: MfeM64YM_0607; N-acetylgalactosamine PTS system EIID component: MfeM64YM_0608.
  D-Galactosamine <=> D-Galactosamine 6-phosphate. D-Galactosamine + Protein N(pi)-phospho-L-histidine <=> D-Galactosamine 6-phosphate + Protein histidine (R08367, EC 2.7.1.-). Catalysed by N-acetylgalactosamine PTS system EIIA component: MfeM64YM_0609.
  (R)-Lipoate <=> Enzyme N6-(lipoyl)lysine. ATP + (R)-Lipoate + [Lipoyl-carrier protein]-L-lysine <=> Protein N6-(lipoyl)lysine + AMP + Diphosphate (R11143, EC 6.3.1.20). Catalysed by lipoate---protein ligase: lplA.
  Acyl-[acyl-carrier protein] <=> Acyl phosphate. Acyl-[acyl-carrier protein] + Orthophosphate <=> Acyl phosphate + Acyl-carrier protein (R12240, EC 2.3.1.274). Catalysed by phosphate acyltransferase: plsX (MfeM64YM_0627).
  (R)-Lipoate <=> Lipoylprotein. ATP + (R)-Lipoate + Glycine cleavage system H <=> Lipoylprotein + AMP + Diphosphate (R12433, EC 6.3.1.20). Catalysed by lipoate---protein ligase: lplA.
  Dihydrolipoate <=> Dihydrolipoyl-AMP. ATP + Dihydrolipoate <=> Dihydrolipoyl-AMP + Diphosphate (R12434). Catalysed by lipoate---protein ligase: lplA.

## Other genes on the map
  atpB (MfeM64YM_0266): ATP synthase subunit a [K02108]
  atpF (MfeM64YM_0268): ATP synthase subunit b [K02109]
  atpE (MfeM64YM_0267): ATP synthase subunit c [K02110]
  atpA (MfeM64YM_0270): ATP synthase subunit alpha [K02111; EC 7.1.2.2, 7.2.2.1]
  atpD (MfeM64YM_0272): ATP synthase subunit beta [K02112; EC 7.1.2.2, 7.2.2.1]
  atpH (MfeM64YM_0269): ATP synthase subunit delta [K02113]
  atpC (MfeM64YM_0273): ATP synthase epsilon chain [K02114]
  atpG (MfeM64YM_0271): ATP synthase gamma chain [K02115]
  nagB-1 (MfeM64YM_0489): Glucosamine-6-phosphate deaminase [K02564; EC 3.5.99.6]
  nagB-2 (MfeM64YM_0508): Glucosamine-6-phosphate deaminase [K02564; EC 3.5.99.6]

Name of this pathway: Metabolic pathways - Mycoplasmopsis fermentans M64
KEGG pathway mfm01100

## Modules complete in this genome
  Glycolysis, core module involving three-carbon compounds (M00002)
  PRPP biosynthesis, ribose-5P => PRPP (M00005)
  Glycolysis (Embden-Meyerhof pathway), glucose => pyruvate (M00001)
  UDP-Glc biosynthesis, Glc => UDP-Glc (M00549)
  F-type ATPase, prokaryotes and chloroplasts (M00157)
  Phosphate acetyltransferase-acetate kinase pathway, acetyl-CoA => acetate (M00579)
  Pyruvate oxidation, pyruvate => acetyl-CoA (M00307)
